Lactobacillus acidophilus strain P2 (Tjmoutinho/Lactobacillus): Sphingolipid metabolism
Organism: Lactobacillus acidophilus
4 reactions and 4 genes.
The model file names no subsystems; reactions are grouped by the subsystem or pathway that their identifiers have in BiGG, VMH, KEGG or MetaCyc, so a group may be only a fragment of its pathway.

reaction | equation | compartment | EC | gene rule | PMID
rxn11567_c: beta-D-Galactosyl-1,4-beta-D-glucosylceramide galactohydrolase | H2O + LacCer <-> Galactose + Glucocerebroside | cytosol | 3.2.1.23 | 1579__SBML_DOTUSBML_DOT__peg_._1297 or 1579__SBML_DOTUSBML_DOT__peg_._1396 | -
rxn02409_c: beta-D-Galactosyl-1,4-beta-D-glucosylceramide galactohydrolase | H2O + LacCer <-> beta D-Galactose + Glucocerebroside | cytosol | 3.2.1.23 | 1579__SBML_DOTUSBML_DOT__peg_._1297 or 1579__SBML_DOTUSBML_DOT__peg_._1396 | -
rxn01844_c: Sphingomyelin cholinephosphohydrolase | H2O + Sphingomyelin <-> H+ + Ceramide + Phosphocholine | cytosol | 3.1.4.12 | 1579__SBML_DOTUSBML_DOT__peg_._184 | -
rxn02821_c: Acylneuraminyl hydrolase | Neu5Ac + Cerebroside <-> H2O + GM4 | cytosol | 3.2.1.18 | 1579__SBML_DOTUSBML_DOT__peg_._119 | -